One subsystem of Model Exported from COBRA Toolbox (hongzhonglu/yeast_GEM_multi_omics_analysis), a genome-scale metabolic model of Saccharomyces cerevisiae S288C: 7 reactions and 6 genes.

1. ornithine carbamoyltransferase
   carbamoyl phosphate + ornithine → H+ + L-citrulline + phosphate  (cytoplasm)
   Genes: ARG3

2. argininosuccinate synthase
   ATP + L-aspartate + L-citrulline ⇌ (N(omega)-L-arginino)succinic acid + AMP + diphosphate + H+  (cytoplasm)
   Genes: ARG1
   Note: MetaNetX ID curated (PR #220)

3. argininosuccinate lyase
   (N(omega)-L-arginino)succinic acid ⇌ fumarate + L-arginine  (cytoplasm)
   Genes: ARG4
   Note: MetaNetX ID curated (PR #220)

4. acetylglutamate kinase
   ATP + N-acetyl-L-glutamate → ADP + N-acetyl-L-gamma-glutamyl phosphate  (cytoplasm)
   Genes: ARG56

5. N-acetyl-g-glutamyl-phosphate reductase
   H+ + N-acetyl-L-gamma-glutamyl phosphate + NADPH → 2-acetamido-5-oxopentanoate + NADP(+) + phosphate  (cytoplasm)
   Genes: ARG56

6. acteylornithine transaminase
   2-acetamido-5-oxopentanoate + L-glutamate → 2-oxoglutarate + N(2)-acetyl-L-ornithine  (cytoplasm)
   Genes: ARG8

7. ornithine transacetylase
   L-glutamate + N(2)-acetyl-L-ornithine → N-acetyl-L-glutamate + ornithine  (cytoplasm)
   Genes: ARG7

Subsystem: Arginine biosynthesis